# Cardiolipin Biosynthesis CL(i-14:0/a-15:0/16:0/25:0) (SMP0417898)

Organism: Mus musculus
Category: Metabolite Pathway / Metabolic

## Summary
Cardiolipin (CL) is an important component of the inner mitochondrial membrane where it constitutes about 20% of the total lipid composition. It is essential for the optimal function of numerous enzymes that are involved in mitochondrial energy metabolism (Wikipedia). Cardiolipin biosynthesis occurs mainly in the mitochondria, but there also exists an alternative synthesis route for CDP-diacylglycerol that takes place in the endoplasmic reticulum. This second route may supplement this pathway. All membrane-localized enzymes are coloured dark green in the image. First, dihydroxyacetone phosphate (or glycerone phosphate) from glycolysis is used by the cytosolic enzyme glycerol-3-phosphate dehydrogenase [NAD(+)] to synthesize sn-glycerol 3-phosphate. Second, the mitochondrial outer membrane enzyme glycerol-3-phosphate acyltransferase esterifies an acyl-group to the sn-1 position of sn-glycerol 3-phosphate to form 1-acyl-sn-glycerol 3-phosphate (lysophosphatidic acid or LPA). Third, the enzyme 1-acyl-sn-glycerol-3-phosphate acyltransferase converts LPA into phosphatidic acid (PA or 1,2-diacyl-sn-glycerol 3-phosphate) by esterifying an acyl-group to the sn-2 position of the glycerol backbone. PA is then transferred to the inner mitochondrial membrane to continue cardiolipin synthesis. Fourth, magnesium-dependent phosphatidate cytidylyltransferase catalyzes the conversion of PA into CDP-diacylglycerol. Fifth, CDP-diacylglycerol--glycerol-3-phosphate 3-phosphatidyltransferase synthesizes phosphatidylglycerophosphate (PGP). Sixth, phosphatidylglycerophosphatase and protein-tyrosine phosphatase dephosphorylates PGP to form phosphatidylglycerol (PG). Last, cardiolipin synthase catalyzes the synthesis of cardiolipin by transferring a phosphatidyl group from a second CDP-diacylglycerol to PG. It requires a divalent metal cation cofactor.

## Reactions among these elements
1. Dihydroxyacetone phosphate + NADH => Glycerol 3-phosphate + NAD; enzyme: Glycerol-3-phosphate dehydrogenase [NAD(+)], cytoplasmic (Gpd1)
2. Isotetradecanoyl-CoA + Glycerol 3-phosphate => Coenzyme A + LysoPA(i-14:0/0:0); enzyme: Glycerol-3-phosphate acyltransferase
3. LysoPA(i-14:0/0:0) + Anteisopentadecanoyl-CoA => PA(i-14:0/a-15:0) + Coenzyme A; enzyme: 1-Acyl-sn-glycerol-3-phosphate acyltransferase epsilon
4. Cytidine triphosphate + PA(i-14:0/a-15:0) => Pyrophosphate + CDP-DG(i-14:0/a-15:0); enzyme: Phosphatidate cytidylyltransferase 2
5. CDP-DG(i-14:0/a-15:0) + Glycerol 3-phosphate => PGP(i-14:0/a-15:0) + Cytidine monophosphate; enzyme: CDP-diacylglycerol--glycerol-3-phosphate 3-phosphatidyltransferase, mitochondrial

## Proteins
Glycerol-3-phosphate dehydrogenase [NAD(+)], cytoplasmic (Gpd1, P13707); Glycerol-3-phosphate dehydrogenase [NAD(+)], cytoplasmic (Gpd1, Q5DTS5); 1-Acyl-sn-glycerol-3-phosphate acyltransferase epsilon (Agpat5, Q9D1E8); 1-acyl-sn-glycerol-3-phosphate acyltransferase epsilon (Agpat5, Q8CGN6); Phosphatidate cytidylyltransferase 2 (Cds2, Q99L43); Phosphatidate cytidylyltransferase 2 (Cds2, Q6NSU1); CDP-diacylglycerol--glycerol-3-phosphate 3-phosphatidyltransferase, mitochondrial (Pgs1, Q8BHF7); CDP-diacylglycerol--glycerol-3-phosphate 3-phosphatidyltransferase, mitochondrial (Pgs1, Q8R4R7); Phosphatidylglycerophosphatase and protein-tyrosine phosphatase 1 (Ptpmt1, Q66GT5); Phosphatidylglycerophosphatase and protein-tyrosine phosphatase 1 (Ptpmt1, Q9D622); Glycerol-3-phosphate acyltransferase; Cardiolipin synthase

## Genes in the diagram
Gpam, Crls1

## Metabolites
Anteisopentadecanoyl-CoA; CDP-DG(16:0/25:0); CDP-DG(i-14:0/a-15:0); Coenzyme A; Cytidine monophosphate; Cytidine triphosphate; Dihydroxyacetone phosphate; Glycerol 3-phosphate; Hydrogen Ion; Isotetradecanoyl-CoA; LysoPA(i-14:0/0:0); NAD; NADH; PA(i-14:0/a-15:0); PG(16:0/16:0); PGP(i-14:0/a-15:0); Phosphate; Pyrophosphate; Water

## References
PMID 3027100, PMID 3755721, PMID 3015943, PMID 1721057, PMID 16682971, PMID 16141072